A KEGG organism pathway
Organism: Xanthomonas sp. GW (Prokaryotes > Bacteria > other Gammaproteobacteria > Xanthomonas)
Derived from the reference map by orthology, which does not show that the pathway is active here.

[Reactions]
5-Fluoromuconolactone => 2-Maleylacetate. 5-Fluoromuconolactone + H2O <=> 2-Maleylacetate + Hydrofluoric acid (R08120, EC 3.1.1.45). Catalysed by carboxymethylenebutenolidase: HEP73_02826.
4-Fluoromuconolactone => 2-Maleylacetate. 4-Fluoromuconolactone + H2O <=> 2-Maleylacetate + Hydrofluoric acid (R08121, EC 3.1.1.45). Catalysed by carboxymethylenebutenolidase: HEP73_02826.

Name of this pathway: Fluorobenzoate degradation - Xanthomonas sp. GW
KEGG pathway xag00364
Class: Metabolism > Xenobiotics biodegradation and metabolism
